Phenylalanine metabolism in Bordetella bronchiseptica (strain MO149)
Subsystem of Path2Models BMID000000142298, a genome-scale metabolic model of Bordetella bronchiseptica (strain MO149). It holds 19 reactions and 56 genes.
The model assigns no subsystems; reactions are grouped by the KEGG pathway of their KEGG reaction, so a group may be only a fragment of its pathway. Arrows are two-way because the pipeline did not curate directions.

1. Phenylpyruvate:oxygen oxidoreductase (hydroxylating,decarboxylating), EC 1.13.11.27
   CO(2) + (2-hydroxyphenyl)acetate <=> keto-phenylpyruvate + dioxygen  (intracellular)
   Genes: BN115_3895

2. (2E)-3-(3-hydroxyphenyl)prop-2-enoate,NADH:oxygen oxidoreductase (2-hydroxylating), EC 1.14.13.127
   H(+) + NADH(2-) + 3-coumarate + dioxygen <=> 2,3-dihydroxy-trans-cinnamate + H2O + NAD(+)  (intracellular)
   Genes: BN115_0864

3. trans-cinnamate,NADH:oxygen oxidoreductase (2,3-hydroxylating), EC 1.14.12.19
   H(+) + NADH(2-) + dioxygen + (2E)-3-phenylprop-2-enoate <=> (2E)-3-(cis-5,6-dihydroxycyclohexa-1,3-dien-1-yl)prop-2-enoate + NAD(+)  (intracellular)
   Genes: BN115_0263 or BN115_0264 or BN115_1540

4. 3-(3-hydroxyphenyl)propanoate,NADH:oxygen oxidoreductase (2-hydroxylating), EC 1.14.13.127
   H2O + NAD(+) + 3-(2,3-dihydroxyphenyl)propanoate <=> H(+) + NADH(2-) + 3-(3-hydroxyphenyl)propanoate + dioxygen  (intracellular)
   Genes: BN115_0864

5. 3-phenylpropanoate,NADH:oxygen oxidoreductase (2,3-hydroxylating), EC 1.14.12.19
   H(+) + NADH(2-) + 3-phenylpropionate + dioxygen <=> 3-(cis-5,6-dihydroxycyclohexa-1,3-dienyl)propanoate + NAD(+)  (intracellular)
   Genes: BN115_0263 or BN115_0264 or BN115_1540

6. (S)-3-hydroxyacyl-CoA:NAD+ oxidoreductase, EC 1.1.1.157, 1.1.1.35
   H(+) + NADH(2-) + 3-oxoadipyl-CoA(5-) <=> 3-hydroxyadipyl-CoA + NAD(+)  (intracellular)
   Genes: BN115_0403 or BN115_2676 or BN115_4259 or BN115_1696

7. (3S)-3-hydroxyacyl-CoA hydro-lyase, EC 4.2.1.17
   H2O + 2,3-didehydroadipoyl-CoA <=> 3-hydroxyadipyl-CoA  (intracellular)
   Genes: BN115_0349 or BN115_0603 or BN115_0736 or BN115_1070 or BN115_3771 or BN115_4159 or BN115_4265 or BN115_4290 or BN115_1696

8. L-phenylalanine:NAD+ oxidoreductase (deaminating), EC 1.4.1.20, 1.4.1.9
   H2O + NAD(+) + L-phenylalanine <=> H(+) + NADH(2-) + NH4(+) + keto-phenylpyruvate  (intracellular)
   Genes: BN115_0995 or BN115_1124 or BN115_1845 or BN115_1980 or BN115_2824 or BN115_3293 or BN115_4399 or BN115_4524

9. D-phenylalanine:acceptor oxidoreductase (deaminating), EC 1.4.99.1
   H2O + D-phenylalanine zwitterion + an oxidized electron acceptor <=> NH4(+) + keto-phenylpyruvate + AH2  (intracellular)
   Genes: BN115_1450 or BN115_1942 or BN115_2064 or BN115_2099 or BN115_2366 or BN115_3866 or BN115_3927

10. 2-phenylacetamide amidohydrolase, EC 3.5.1.4
   H(+) + H2O + 2-phenylacetamide <=> H(+) + NH4(+) + phenylacetate  (intracellular)
   Genes: BN115_0612 or BN115_1769 or BN115_1951 or BN115_2629 or BN115_3800 or BN115_4641

11. L-Phenylalanine:oxygen oxidoreductase (deaminating), EC 1.4.3.2
   H2O + dioxygen + L-phenylalanine <=> NH4(+) + keto-phenylpyruvate + hydrogen peroxide  (intracellular)
   Genes: BN115_0995 or BN115_1124 or BN115_1845 or BN115_1980 or BN115_2824 or BN115_3293 or BN115_4399 or BN115_4524

12. L-Phenylalanine:2-oxoglutarate aminotransferase, EC 2.6.1.1, 2.6.1.24, 2.6.1.42, 2.6.1.5, 2.6.1.57, 2.6.1.58, 2.6.1.60, 2.6.1.7, 2.6.1.9
   2-oxoglutarate + L-phenylalanine <=> keto-phenylpyruvate + L-glutamate  (intracellular)
   Genes: BN115_1124 or BN115_2824 or BN115_1980 or BN115_4524 or BN115_0995 or BN115_1845 or BN115_3293 or BN115_4399

13. D-Phenylalanine:2-oxoglutarate aminotransferase, EC 2.6.1.21
   2-oxoglutarate + D-phenylalanine zwitterion <=> keto-phenylpyruvate + D-glutamate  (intracellular)
   Genes: BN115_0158 or BN115_0319

14. L-phenylalanine:pyruvate aminotransferase, EC 2.6.1.58
   pyruvate + L-phenylalanine <=> keto-phenylpyruvate + L-alanine zwitterion  (intracellular)
   Genes: BN115_0995 or BN115_1124 or BN115_1845 or BN115_1980 or BN115_2824 or BN115_3293 or BN115_4399 or BN115_4524

15. Phenylacetate:CoA ligase, EC 6.2.1.-, 6.2.1.30
   diphosphate(3-) + AMP + phenylacetyl-CoA(4-) <=> CoA + ATP + phenylacetate  (intracellular)
   Genes: BN115_0212 or BN115_0727 or BN115_3215

16. phenylacetyl-CoA:oxygen oxidoreductase (1,2-epoxidizing), EC 1.14.13.149
   H2O + 2-(1,2-epoxy-1,2-dihydrophenyl)acetyl-CoA + NADP(+) <=> H(+) + dioxygen + phenylacetyl-CoA(4-) + NADPH  (intracellular)
   Genes: BN115_3219 or BN115_3220 or BN115_3221 or BN115_3222 or BN115_3223

17. N-Benzoylglycine amidohydrolase, EC 3.5.1.32
   benzoate + glycine <=> N-benzoylglycine + H2O  (intracellular)
   Genes: BN115_1475 or BN115_3858 or BN115_3891

18. 2-(1,2-epoxy-1,2-dihydrophenyl)acetyl-CoA isomerase, EC 5.3.3.18
   oxepin-CoA <=> 2-(1,2-epoxy-1,2-dihydrophenyl)acetyl-CoA  (intracellular)
   Genes: BN115_0611 or BN115_2812 or BN115_3217 or BN115_3638 or BN115_4388

19. R09839
   CoA + 3-oxo-5,6-dehydrosuberyl-CoA <=> acetyl-CoA(4-) + 2,3-didehydroadipoyl-CoA  (intracellular)
   Genes: BN115_0611 or BN115_2812 or BN115_3217 or BN115_3638 or BN115_4388

Genes: BN115_0212, BN115_0727, BN115_3215, BN115_0864, BN115_3895, BN115_1124, BN115_2824, BN115_1980, BN115_4524, BN115_0995, BN115_1845, BN115_3293, BN115_4399, BN115_0158, BN115_0319, BN115_1450, BN115_1942, BN115_2064, BN115_2099, BN115_2366, BN115_3866, BN115_3927, BN115_0612, BN115_1769, BN115_1951, BN115_2629, BN115_3800, BN115_4641, BN115_0263, BN115_0264, BN115_1540, BN115_1475, BN115_3858, BN115_3891, BN115_3219, BN115_3220, BN115_3221, BN115_3222, BN115_3223, BN115_0611, BN115_2812, BN115_3217, BN115_3638, BN115_4388, BN115_0349, BN115_0603, BN115_0736, BN115_1070, BN115_3771, BN115_4159, BN115_4265, BN115_4290, BN115_1696, BN115_0403, BN115_2676, BN115_4259